Pathway: Taurine and hypotaurine metabolism - Cronobacter sakazakii ATCC BAA-894
KEGG pathway esa00430
Organism: Cronobacter sakazakii ATCC BAA-894 (Prokaryotes > Bacteria > Enterobacteria > Cronobacter)
The steps and any description are KEGG's general ones. This genome's genes are matched to them by orthology.
Class: Metabolism > Metabolism of other amino acids

Phosphate acetyltransferase-acetate kinase pathway, acetyl-CoA => acetate (module M00579, complete in this genome):
(1) Acetyl-CoA <=> Acetyl phosphate. Acetyl-CoA + Orthophosphate <=> CoA + Acetyl phosphate (R00230, EC 2.3.1.8). Catalysed by phosphate acetyltransferase: ESA_00922.
(2) Acetyl phosphate <=> Acetate. ATP + Acetate <=> ADP + Acetyl phosphate (R00315, EC 2.7.2.1). Catalysed by acetate kinase: ESA_00923.

Further reactions:
- Taurine => 5-L-Glutamyl-taurine. (5-L-Glutamyl)-peptide + Taurine <=> Peptide + 5-L-Glutamyl-taurine (R01687, EC 2.3.2.2). Catalysed by gamma-glutamyltranspeptidase / glutathione hydrolase: ESA_04296.
- Taurine => Aminoacetaldehyde + Sulfite. Taurine + 2-Oxoglutarate + Oxygen <=> Sulfite + Aminoacetaldehyde + Succinate + CO2 (R05320, EC 1.14.11.17). Catalysed by taurine dioxygenase: ESA_02939.

Modules complete in this genome:
- Phosphate acetyltransferase-acetate kinase pathway, acetyl-CoA => acetate (M00579)
